tRNA Charging in an organism or community that the file does not name
Subsystem of 135 (SBRG/bigg_models), a genome-scale metabolic model of an organism or community that the file does not name. It holds 22 reactions and 23 genes.

reaction | equation | compartment | EC | gene rule | PMID
ALATRS: Alanyl-tRNA synthetase | L-Alanine + tRNA(Ala) + ATP => L-Alanyl-tRNA(Ala) + AMP + Diphosphate | cytosol | 6.1.1.7 | ECIAI1_2788 | -
ARGTRS: Arginyl-tRNA synthetase | tRNA(Arg) + L-Arginine + ATP => L-Arginyl-tRNA(Arg) + Diphosphate + AMP | cytosol | 6.1.1.19 | ECIAI1_1963 | -
ASNTRS: Asparaginyl-tRNA synthetase | L-Asparagine + ATP + tRNA(Asn) => L-Asparaginyl-tRNA(Asn) + AMP + Diphosphate | cytosol | 6.1.1.22 | ECIAI1_0971 | -
ASPTRS: Aspartyl-tRNA synthetase | tRNA(Asp) + L-Aspartate + ATP => L-Aspartyl-tRNA(Asp) + AMP + Diphosphate | cytosol | 6.1.1.12, 6.1.1.23 | ECIAI1_1953 | -
CYSTRS: Cysteinyl-tRNA synthetase | tRNA(Cys) + L-Cysteine + ATP => L-Cysteinyl-tRNA(Cys) + AMP + Diphosphate | cytosol | 6.1.1.15, 6.1.1.16 | ECIAI1_0528 | -
GLNTRS: Glutaminyl-tRNA synthetase | tRNA(Gln) + L-Glutamine + ATP => L-Glutaminyl-tRNA(Gln) + AMP + Diphosphate | cytosol | 6.1.1.18 | ECIAI1_0658 | -
GLYTRS: Glycyl-tRNA synthetase | Glycine + ATP + tRNA(Gly) => Glycyl-tRNA(Gly) + AMP + Diphosphate | cytosol | 6.1.1.14 | ECIAI1_3723 and ECIAI1_3724 | -
HISTRS: Histidyl-tRNA synthetase | tRNA(His) + L-Histidine + ATP => L-Histidyl-tRNA(His) + AMP + Diphosphate | cytosol | 6.1.1.21 | ECIAI1_2566 | -
ILETRS: Isoleucyl-tRNA synthetase | L-Isoleucine + ATP + tRNA(Ile) => Diphosphate + AMP + L-Isoleucyl-tRNA(Ile) | cytosol | 6.1.1.5 | ECIAI1_0027 | -
LEUTRS: Leucyl-tRNA synthetase | L-Leucine + tRNA(Leu) + ATP => Diphosphate + AMP + L-Leucyl-tRNA(Leu) | cytosol | 6.1.1.4 | ECIAI1_0626 | -
LYSTRS: Lysyl-tRNA synthetase | L-Lysine + tRNA(Lys) + ATP => L-Lysine-tRNA (Lys) + AMP + Diphosphate | cytosol | 6.1.1.6 | ECIAI1_3009 or ECIAI1_3009 | -
METTRS: Methionyl-tRNA synthetase | tRNA(Met) + L-Methionine + ATP => L-Methionyl-tRNA (Met) + AMP + Diphosphate | cytosol | 6.1.1.10 | ECIAI1_2189 | -
FMETTRS: Methionyl-tRNA formyltransferase | L-Methionyl-tRNA (Met) + 10-Formyltetrahydrofolate => 5,6,7,8-Tetrahydrofolate + H+ + N-Formylmethionyl-tRNA | cytosol | 2.1.2.9 | ECIAI1_3437 | -
PHETRS: Phenylalanyl-tRNA synthetase | ATP + tRNA(Phe) + L-Phenylalanine => Diphosphate + L-Phenylalanyl-tRNA(Phe) + AMP | cytosol | 6.1.1.20 | ECIAI1_1769 and ECIAI1_1770 | -
PROTRS: Prolyl-tRNA synthetase | L-Proline + tRNA(Pro) + ATP => L-Prolyl-tRNA(Pro) + AMP + Diphosphate | cytosol | 6.1.1.15 | ECIAI1_0196 | -
SERTRS: Seryl-tRNA synthetase | tRNA(Ser) + ATP + L-Serine => L-Seryl-tRNA(Ser) + Diphosphate + AMP | cytosol | 6.1.1.11 | ECIAI1_0933 | -
SERTRS2: Seryl-tRNA synthetase (selenocystein) | L-Serine + ATP + tRNA(SeCys) => AMP + L-Seryl-tRNA(Sec) + Diphosphate | cytosol | 6.1.1.11 | ECIAI1_0933 | -
SELCYSS: Selenocysteine synthase | Selenophosphate + L-Seryl-tRNA(Sec) => Phosphate + H+ + L-Selenocysteinyl-tRNA(Sec) | cytosol | 2.9.1.1 | ECIAI1_3759 | -
THRTRS: Threonyl-tRNA synthetase | L-Threonine + tRNA(Thr) + ATP => L-Threonyl-tRNA(Thr) + Diphosphate + AMP | cytosol | 6.1.1.3 | ECIAI1_1775 | -
TRPTRS: Tryptophanyl-tRNA synthetase | tRNA(Trp) + ATP + L-Tryptophan => L-Tryptophanyl-tRNA(Trp) + Diphosphate + AMP | cytosol | 6.1.1.2 | ECIAI1_3522 | -
TYRTRS: Tyrosyl-tRNA synthetase | tRNA(Tyr) + L-Tyrosine + ATP => L-Tyrosyl-tRNA(Tyr) + AMP + Diphosphate | cytosol | 6.1.1.1 | ECIAI1_1689 | -
VALTRS: Valyl-tRNA synthetase | L-Valine + ATP + tRNA(Val) => L-Valyl-tRNA(Val) + Diphosphate + AMP | cytosol | 6.1.1.9 | ECIAI1_4489 | -